AGORA2 Oscillibacter nov ERR1022407, a genome-scale metabolic model of Oscillibacter nov ERR1022407: subsystems with one or two reactions
Reactions are grouped by the subsystem they have in other AGORA2 strains.

Carbon fixation pathways in prokaryotes
1. 3-Hydroxypropionyl-CoA hydro-lyase
   3-hydroxypropanoyl-CoA(4-) <-> H2O + acryloyl-CoA(4-)  (cytoplasm)
   Genes: ERR1022407.contigs.RAST.CDS.572

Aminobenzoate degradation
1. 4-Nitrophenyl phosphate phosphohydrolase, EC 3.1.3.1, 3.1.3.2, 3.1.3.41
   4-nitrophenyl phosphate(2-) + H2O -> H+ + phosphate + 4-Hydroxynitrobenzene, p-Nitrophenol  (cytoplasm)
   Genes: ERR1022407.contigs.RAST.CDS.1621

Tryptophan metabolism
1. Acetyl Coenzyme A C-Acetyltransferase, EC 2.3.1.9
   2 Acetyl-CoA <-> Acetoacetyl-CoA + CoA  (cytoplasm)
   Genes: ERR1022407.contigs.RAST.CDS.3087 or ERR1022407.contigs.RAST.CDS.3087

Phosphonate and phosphinate metabolism
1. 2 aminoethylphosphonate pyruvate transaminase, EC 2.6.1.37
   (2-Aminoethyl)phosphonate + Pyruvate -> L-alanine + Phosphonoacetaldehyde  (cytoplasm)
   Genes: ERR1022407.contigs.RAST.CDS.229

Glutathione metabolism
1. Alanyl Aminopeptidase (Cys-Gly), EC 3.4.11.1, 3.4.11.2, 3.4.11.23, 3.4.13.-, 3.4.13.18
   L-cysteinylglycine + H2O -> L-cysteine + Glycine  (cytoplasm)
   Genes: ERR1022407.contigs.RAST.CDS.3256 or ERR1022407.contigs.RAST.CDS.3509 or ERR1022407.contigs.RAST.CDS.2281 or ERR1022407.contigs.RAST.CDS.1579
2. Gamma-glutamyltransferase, EC 2.3.2.2
   L-cysteinylglycine + L-glutamate -> Reduced glutathione + H2O  (cytoplasm)

Biotin metabolism
1. biotin-carboxyl-carrier-protein:carbon-dioxide ligase (ADP-forming)
   Holocarboxylase (biotin covalent bound to Lys residue of apoC) + ATP + Bicarbonate -> ADP + Carboxybiotin-carboxyl-carrier protein + H+ + phosphate  (cytoplasm)
   Genes: unknown gene and ERR1022407.contigs.RAST.CDS.1217 and unknown gene and ERR1022407.contigs.RAST.CDS.1218

Benzoate degradation
1. 4-carboxymuconolactone decarboxylase, EC 4.1.1.44
   2-Carboxy-2,5-dihydro-5-oxofuran-2-acetate + H+ -> 5-Oxo-4,5-dihydrofuran-2-acetate + CO2  (cytoplasm)
   Genes: ERR1022407.contigs.RAST.CDS.1265 or ERR1022407.contigs.RAST.CDS.842

Heme synthesis
1. Coproporphyrinogen Oxidase (O2 Required), EC 1.3.3.3
   Coproporphyrinogen III + 2 H+ + O2 -> 2 CO2 + 2 H2O + Protoporphyrinogen IX  (cytoplasm)
   Genes: ERR1022407.contigs.RAST.CDS.3570
2. Uroporphyrinogen-Iii Synthase, EC 4.2.1.75
   Hydroxymethylbilane -> H2O + Uroporphyrinogen III  (cytoplasm)
   Genes: ERR1022407.contigs.RAST.CDS.2148

Galactose metabolism
1. UTP-Glucose-1-Phosphate Uridylyltransferase, EC 2.7.7.9
   D-Glucose 1-phosphate + H+ + UTP <-> Diphosphate + UDPglucose  (cytoplasm)

tRNA Charging
1. Glutamyl-tRNA synthetase, EC 6.1.1.17
   ATP + L-glutamate + tRNA (Glu) -> AMP + L-Glutamyl-tRNA(Glu) + Diphosphate  (cytoplasm)
   Genes: ERR1022407.contigs.RAST.CDS.2406

Miscellaneous
1. Carboxylic Acid Dissociation, EC 4.2.1.1
   CO2 + H2O <-> H+ + Bicarbonate  (cytoplasm)

Squalene and cholesterol synthesis
1. Isopentenyl-Diphosphate D-Isomerase, EC 5.3.3.2
   Isopentenyl diphosphate <-> Dimethylallyl diphosphate  (cytoplasm)

Aminophosphonate metabolism
1. phosphonoacetaldehyde hydrolase, EC 3.11.1.1
   H2O + Phosphonoacetaldehyde -> Acetaldehyde + phosphate  (cytoplasm)
   Genes: ERR1022407.contigs.RAST.CDS.230

Oxidative phosphorylation
1. Inorganic Diphosphatase, EC 3.6.1.1
   H2O + Diphosphate -> H+ + 2 phosphate  (cytoplasm)
   Genes: ERR1022407.contigs.RAST.CDS.3512

Propanoate metabolism
1. Phosphate acetyltransferase, EC 2.3.1.8
   phosphate + Propanoyl-CoA -> CoA + Propanoyl phosphate  (cytoplasm)
   Genes: ERR1022407.contigs.RAST.CDS.3023
2. Propionate kinase, EC 2.7.2.1
   ADP + Propanoyl phosphate <-> ATP + Propionate  (cytoplasm)
   Genes: ERR1022407.contigs.RAST.CDS.1599

Lipoate metabolism
1. RE1944, EC 2.3.1.65
   ATP + Lipoate <-> lipoyl-AMP(1-) + Diphosphate  (cytoplasm)
   Genes: ERR1022407.contigs.RAST.CDS.2133

Selenoamino acid metabolism
1. Selenophosphate Synthase, EC 2.7.9.3
   ATP + H2O + Selenide -> AMP + phosphate + Selenophosphate  (cytoplasm)
   Genes: ERR1022407.contigs.RAST.CDS.71

Naphthalene degradation
1. Acetyl-CoA:acetoacetyl-CoA transferase, alpha subunit (EC 2.8.3.8), EC 2.8.3.-
   Naphthyl-2-methyl-succinic acid + Succinyl-CoA <-> Naphthyl-2-methyl-succinyl-CoA + Succinate  (cytoplasm)
   Genes: ERR1022407.contigs.RAST.CDS.3060 and unknown gene

ROS detoxification
1. Superoxide Dismutase, EC 1.15.1.1
   2 H+ + 2 superoxide -> Hydrogen peroxide + O2  (cytoplasm)
   Genes: ERR1022407.contigs.RAST.CDS.1509
2. hydrogen peroxide reductase (thioredoxin), EC 1.11.1.7
   Hydrogen peroxide + Reduced thioredoxin -> 2 H2O + Oxidized thioredoxin  (cytoplasm)
   Genes: ERR1022407.contigs.RAST.CDS.1033 or ERR1022407.contigs.RAST.CDS.2814

Others
1. Peptide-methionine thioredoxin-disulfide S-oxidoreductase
   H2O + Peptide-L-methionine + Oxidized thioredoxin <-> Peptide-L-methionine (R)-S-oxide + Reduced thioredoxin  (cytoplasm)
   Genes: ERR1022407.contigs.RAST.CDS.2061

Sulfur metabolism
1. Thioredoxin reductase (EC 1.8.1.9)
   H+ + NADPH + Oxidized thioredoxin <-> NADP+ + Reduced thioredoxin  (cytoplasm)
   Genes: ERR1022407.contigs.RAST.CDS.1032 or ERR1022407.contigs.RAST.CDS.2815 or ERR1022407.contigs.RAST.CDS.1342 or ERR1022407.contigs.RAST.CDS.2026